One subsystem of 38289.55 (emmamglass/PATHGENN), a genome-scale metabolic model of Corynebacterium jeikeium: 7 reactions and 2 genes.
The model file names no subsystems; reactions are grouped by the subsystem or pathway that their identifiers have in BiGG, VMH, KEGG or MetaCyc, so a group may be only a fragment of its pathway.
Gene identifiers with a prefix, such as coa:DR71_308, appear to be sequence matches in KEGG and can belong to other species.

- 2 Geranylgeranyl diphosphate -> PPi + H+ + Prephytoene diphosphate in the cytosol. Prephytoene-Diphosphate Synthase (EC 2.5.1.32, 2.5.1.99), encoded by coa:DR71_308.
- Prephytoene diphosphate <-> 15-cis-Phytoene + PPi + H+ in the cytosol. Prephytoene-Diphosphate Synthase (EC 2.5.1.32), encoded by coa:DR71_308.
- Prephytoene diphosphate <-> Phytoene + PPi + H+ in the cytosol. PSase (EC 2.5.1.32), encoded by coa:DR71_308.
- delta-Carotene -> alpha-Carotene in the cytosol. RXN1F-148 (EC 5.5.1.-, 5.5.1.19), encoded by coa:DR71_19.
- Lycopene -> gamma-Carotene in the cytosol. Lycopene Beta-Cyclase (EC 5.5.1.19), encoded by coa:DR71_19.
- Neurosporene -> beta-Zeacarotene in the cytosol. RXN-8038 (EC 5.5.1.-, 5.5.1.19), encoded by coa:DR71_19.
- beta-Zeacarotene -> 7,8-Dihydro-beta-carotene in the cytosol. Carotenoid Beta-End Group Lyase (Decyclizing) (EC 5.5.1.19), encoded by coa:DR71_19.

Subsystem: Carotenoid biosynthesis